Glycerolipid metabolism - Polaribacter sp. BM10
KEGG pathway pola00561
Organism: Polaribacter sp. BM10 (Prokaryotes > Bacteria > Bacteroidota > Polaribacter)
Genes are placed on KEGG's reference pathway by orthology. The organism may not use every step.
Class: Metabolism > Lipid metabolism

## Reactions
  1-Acyl-sn-glycerol 3-phosphate => Phosphatidate. Phosphatidate + CoA <=> 1-Acyl-sn-glycerol 3-phosphate + Acyl-CoA (R02241, EC 2.3.1.51). Catalysed by 1-acyl-sn-glycerol-3-phosphate acyltransferase: BXQ17_09485, BXQ17_09310, BXQ17_00705.
  1,2-Diacyl-sn-glycerol => Phosphatidate. ATP + 1,2-Diacyl-sn-glycerol <=> ADP + Phosphatidate (R02240, EC 2.7.1.107). Catalysed by diacylglycerol kinase (ATP): BXQ17_02550.
